Lcrispatus_draftGEM_v4 (V-Varga/Vaginomics__GEMs_MCMM): Reactions with no subsystem
Organism: an organism or community that the file does not name
113 reactions and 131 genes.

- H2O + Adenosine 3 5 bisphosphate ⇌ Orthophosphate + AMP in the system. adenosine 3 5 bisphosphate 3 phosphohydrolase (EC 3.1.3.7, 3.1.3.97), encoded by LCRIS_00412 or Lcrispatus_WP_023488881.1. Rhea 10043; KEGG R00188. Included by getKEGGModelForOrganism (without HMMs)
- Citrate ⇌ Acetate + Oxaloacetate in the system. citrate oxaloacetate lyase forming acetate from the pro S carboxymethyl group of citrate (EC 4.1.3.6), encoded by LCRIS_00969 or LCRIS_00970 or LCRIS_00971 or Lcrispatus_WP_013086264.1 or Lcrispatus_WP_089145919.1. Rhea 10763; KEGG R00362. Included by getKEGGModelForOrganism (without HMMs)
- ATP + Acetate + Holo citrate pro 3S lyase ⇌ Diphosphate + AMP + Acetyl citrate pro 3S lyase in the system. acetate holo citrate pro 3S lyase ligase AMP forming (EC 6.2.1.22), encoded by LCRIS_00968 or Lcrispatus_WP_013086263.1. Rhea 23791; KEGG R04449. Included by getKEGGModelForOrganism (without HMMs)
- Malonate + Acetyl acyl carrier protein ⇌ Acetate + Malonyl acyl carrier protein in the system. acetyl acyl carrier protein malonate S acyl carrier protein transferase (EC 2.3.1.187), encoded by LCRIS_01571. Rhea 17652; KEGG R08944. Included by getKEGGModelForOrganism (without HMMs)
- H2O + 3 O Acetyl ADP D ribose ⇌ Acetate + ADP_ribose in the system. O acetyl ADP D ribose carboxylesterase (EC 3.1.1.106), encoded by LCRIS_01886 or Lcrispatus_WP_035443773.1. KEGG R12390. Included by getKEGGModelForOrganism (without HMMs)
- H2O + O Acetyl ADP ribose ⇌ Acetate + ADP_ribose in the system. O acetyl ADP D ribose carboxylesterase (EC 3.1.1.106), encoded by LCRIS_01886 or Lcrispatus_WP_035443773.1. KEGG R12391. Included by getKEGGModelForOrganism (without HMMs)
- H2O + Iminoaspartate ⇌ Ammonia + Oxaloacetate in the system. R13023 (EC 1.4.1.21), no gene assigned. KEGG R13023. Included by getKEGGModelForOrganism (without HMMs). Spontaneous reaction
- H2O + 3 Phospho D glyceroyl phosphate ⇌ Orthophosphate + 3 Phospho D glycerate in the system. 3 Phospho D glyceroyl phosphate phosphohydrolase (EC 3.6.1.7), encoded by LCRIS_01493. KEGG R01515. Included by getKEGGModelForOrganism (without HMMs)
- beta D Glucose 1 phosphate ⇌ beta D Glucose 6 phosphate in the system. beta D Glucose 1 phosphate 1 6 phosphomutase (EC 5.4.2.6), encoded by LCRIS_01894 or Lcrispatus_WP_005720051.1. Rhea 20116; KEGG R02728. Included by getKEGGModelForOrganism (without HMMs)
- dTDP_glucose ⇌ dTDP_galactose in the system. dTDPglucose 4 epimerase (EC 5.1.3.2), encoded by LCRIS_01418 or Lcrispatus_WP_005726606.1. KEGG R02984. Included by getKEGGModelForOrganism (without HMMs)
- H2O + N Acetylmuramoyl Ala ⇌ L_Alanine + N_Acetylmuramate in the system. N Acetylmuramoyl Ala amidohydrolase (EC 3.5.1.28), encoded by LCRIS_00184. Rhea 31086; KEGG R04112. Included by getKEGGModelForOrganism (without HMMs)
- L_Cysteine + Protein L cysteine ⇌ L_Alanine + Protein S sulfanyl L cysteine in the system. L cysteine sulfur acceptor sulfurtransferase (EC 2.8.1.7), encoded by LCRIS_00784 or LCRIS_00840 or Lcrispatus_WP_005718858.1 or Lcrispatus_WP_158181799.1. Rhea 43895; KEGG R11528. Included by getKEGGModelForOrganism (without HMMs)
- Protein L cysteine + Enzyme S sulfanylcysteine ⇌ Enzyme cysteine + Protein S sulfanyl L cysteine in the system. enzyme S sulfanylcysteine sulfur acceptor sulfurtransferase (EC 2.8.1.7), encoded by LCRIS_00784 or LCRIS_00840 or Lcrispatus_WP_005718858.1 or Lcrispatus_WP_158181799.1. Rhea 43891; KEGG R11529. Included by getKEGGModelForOrganism (without HMMs)
- H2O + Glycodeoxycholate ⇌ Glycine + Deoxycholic_acid in the system. Glycodeoxycholate_amidohydrolase (EC 3.5.1.24), encoded by LCRIS_00906 or Lcrispatus_WP_158181839.1 or Lcrispatus_WP_263390504.1. KEGG R04486. Included by getKEGGModelForOrganism (without HMMs)
- H2O + Taurodeoxycholate ⇌ Taurine + Deoxycholic_acid in the system. Taurodeoxycholate_amidohydrolase (EC 3.5.1.24), encoded by LCRIS_00906 or Lcrispatus_WP_158181839.1 or Lcrispatus_WP_263390504.1. KEGG R04487. Included by getKEGGModelForOrganism (without HMMs)
- H2O + 3_Ketolactose ⇌ beta D Glucose + 3 Keto beta D galactose in the system. 3 Ketolactose galactohydrolase (EC 3.2.1.23), encoded by LCRIS_01416 or LCRIS_01417 or Lcrispatus_WP_158182019.1. KEGG R04783. Included by getKEGGModelForOrganism (without HMMs)
- H2O + Sucrose G00370 ⇌ D_Glucose + D_Fructose in the system. alpha-D-Glucoside glucohydrolase (EC 3.2.1.20, 3.2.1.48), encoded by LCRIS_01830 or LCRIS_01897. KEGG R06087. Included by getKEGGModelForOrganism (without HMMs)
- H2O + Melibiose G01275 ⇌ D_Glucose + D_Galactose in the system. alpha-D-Glucoside glucohydrolase (EC 3.2.1.22), encoded by LCRIS_01403 or LCRIS_01509 or Lcrispatus_WP_158182011.1. KEGG R06091. Included by getKEGGModelForOrganism (without HMMs)
- H2O + Trehalose 6 phosphate ⇌ D_Glucose + D Glucose 6 phosphate in the system. alpha,alpha-Trehalose-6-phosphate phosphoglucohydrolase (EC 3.2.1.122, 3.2.1.93), encoded by LCRIS_01097 or LCRIS_01713 or Lcrispatus_WP_023487727.1 or Lcrispatus_WP_065990111.1 or Lcrispatus_WP_158182090.1. KEGG R06113. Included by getKEGGModelForOrganism (without HMMs)
- H2O + Lactose G10504 ⇌ D_Glucose + beta D Galactose in the system. Lactose galactohydrolase (EC 3.2.1.108, 3.2.1.23), encoded by LCRIS_01416 or LCRIS_01417 or Lcrispatus_WP_158182019.1. KEGG R06114. Included by getKEGGModelForOrganism (without HMMs)
- NADP + D Glucose 6 phosphate ⇌ NADPH + H + D Glucono 1 5 lactone 6 phosphate in the system. D glucose 6 phosphate NADP 1 oxidoreductase (EC 1.1.1.363, 1.1.1.49), encoded by LCRIS_00410 or Lcrispatus_WP_023488879.1. Rhea 15844; KEGG R00835. Included by getKEGGModelForOrganism (without HMMs)
- D_Galactose + Protein N pi phospho L histidine ⇌ Protein_histidine + D Galactose 6 phosphate in the system. protein Npi phospho L histidine D galactose 6 O phosphotransferase (EC 2.7.1.204), encoded by LCRIS_00142 or Lcrispatus_WP_068813409.1. KEGG R11171. Included by getKEGGModelForOrganism (without HMMs)
- Chitobiose + Protein N pi phospho L histidine ⇌ Protein_histidine + N N Diacetylchitobiose 6 phosphate in the system. protein Npi phospho L histidine N N diacetylchitobiose 6 O phosphotransferase (EC 2.7.1.196), encoded by LCRIS_00489 or LCRIS_00622 or LCRIS_00890 or LCRIS_00891 or LCRIS_00893 or LCRIS_00898 or LCRIS_01427 or LCRIS_01428 or LCRIS_01429 or LCRIS_01563 or LCRIS_01575 or LCRIS_01600 or LCRIS_01956 or Lcrispatus_WP_013087044.1 or Lcrispatus_WP_057726685.1 or Lcrispatus_WP_065990394.1 or Lcrispatus_WP_158181762.1 or Lcrispatus_WP_158182199.1. Rhea 33426; KEGG R11170. Included by getKEGGModelForOrganism (without HMMs)
- H2O + Sucrose G00370 ⇌ alpha D Glucose + beta D Fructose in the system. R06088 (EC 3.2.1.20, 3.2.1.26, 3.2.1.48), encoded by LCRIS_00399 or LCRIS_00501 or LCRIS_01512 or LCRIS_01830 or LCRIS_01897 or Lcrispatus_WP_158181715.1 or Lcrispatus_WP_158181740.1. KEGG R06088. Included by getKEGGModelForOrganism (without HMMs)
- H2O + Sucrose ⇌ alpha D Glucose + beta D Fructose in the system. sucrose alpha glucohydrolase (EC 3.2.1.20, 3.2.1.26, 3.2.1.48), encoded by LCRIS_00399 or LCRIS_00501 or LCRIS_01512 or LCRIS_01830 or LCRIS_01897 or Lcrispatus_WP_158181715.1 or Lcrispatus_WP_158181740.1 or Lcrispatus_WP_158182142.1. Rhea 33798; KEGG R00802. Included by getKEGGModelForOrganism (without HMMs)
- (MurNAc)1(D-Ala-D-Ala-Lys-gamma-D-Glu-Ala)1(PP-Und)1 + UDP N acetyl D glucosamine ⇌ (GlcNAc)1(MurNAc)1(D-Ala-D-Ala-Lys-gamma-D-Glu-Ala)1(PP-Und)1 + UDP G10619 in the system. R06173 (EC 2.4.1.227), encoded by LCRIS_00827 or Lcrispatus_WP_023488121.1. KEGG R06173. Included by getKEGGModelForOrganism (without HMMs)
- (MurNAc)1(D-Ala-D-Ala-A2pm-gamma-D-Glu-Ala)1(PP-Und)1 + UDP N acetyl D glucosamine ⇌ (GlcNAc)1(MurNAc)1(D-Ala-D-Ala-A2pm-gamma-D-Glu-Ala)1(PP-Und)1 + UDP G10619 in the system. R06174_c (EC 2.4.1.227), encoded by LCRIS_00827 or Lcrispatus_WP_023488121.1. KEGG R06174. Included by getKEGGModelForOrganism (without HMMs)
- UDP N acetyl alpha D glucosamine + di trans poly cis Undecaprenyl phosphate ⇌ UMP + N Acetyl D glucosaminyldiphosphoundecaprenol in the system. UDP N acetyl D glucosamine undecaprenyl phosphate N acetyl D glucosamine phosphotransferase (EC 2.7.8.33), encoded by LCRIS_00677 or Lcrispatus_WP_005718634.1. Rhea 28093; KEGG R08856. Included by getKEGGModelForOrganism (without HMMs)
- UDP N acetyl alpha D glucosamine + Decaprenol_phosphate ⇌ UMP + N Acetyl alpha D glucosaminyl diphospho trans octacis decaprenol in the system. UDP N acetyl alpha D glucosamine trans octacis decaprenyl phosphate N acetylglucosaminephosphotransferase (EC 2.7.8.35), encoded by LCRIS_00677 or Lcrispatus_WP_005718634.1. Rhea 34074; KEGG R10137. Included by getKEGGModelForOrganism (without HMMs)
- UDP_glucose + di trans poly cis Undecaprenyl phosphate ⇌ UMP + alpha D Glucopyranosyl diphospho ditrans octacis undecaprenol in the system. UDP glucose ditrans octacis undecaprenyl phosphate glucose phosphotransferase (EC 2.7.8.31), encoded by Lcrispatus_WP_199251890.1. KEGG R09641. Included by getKEGGModelForOrganism (using HMMs)
- UDP N N diacetylbacillosamine + tritrans heptacis Undecaprenyl phosphate ⇌ UMP + N N Diacetyl alpha D bacillosaminyldiphospho tritrans heptacis undecaprenol in the system. UDP N N diacetylbacillosamine tritrans heptacis undecaprenyl phosphate N N diacetylbacillosamine transferase (EC 2.7.8.36), encoded by Lcrispatus_WP_199251890.1. Rhea 34518; KEGG R10184. Included by getKEGGModelForOrganism (using HMMs)
- UDP N acetyl D mannosamine + N Acetyl D glucosaminyldiphosphoundecaprenol ⇌ UDP + N Acetyl beta D mannosaminyl 1 4 N acetyl D glucosaminyldiphosphoundecaprenol in the system. UDP N acetyl alpha D mannosamine N acetyl alpha D glucosaminyldiphospho ditrans octacis undecaprenol 4 beta N acetylmannosaminyltransferase configuration inverting (EC 2.4.1.187), encoded by LCRIS_00517 or Lcrispatus_WP_013085950.1. Rhea 16056; KEGG R05566. Included by getKEGGModelForOrganism (without HMMs)
- Acyl acyl carrier protein + 1 Acyl sn glycerol 3 phosphate ⇌ Acyl carrier protein + Phosphatidate in the system. acyl ACP 1 acyl sn glycerol 3 phosphate 2 O acyltransferase (EC 2.3.1.51), encoded by LCRIS_01287. Rhea 42299; KEGG R09381. Included by getKEGGModelForOrganism (without HMMs)
- Apo acyl carrier protein + 2 5 Triphosphoribosyl 3 dephospho CoA ⇌ Diphosphate + Acyl carrier protein in the system. 2 5 triphosphoribosyl 3 dephospho CoA apo malonate decarboxylase 2 5 phosphoribosyl 3 dephospho CoA transferase (EC 2.7.7.61, 2.7.7.66), encoded by LCRIS_01246 or LCRIS_01568 or Lcrispatus_WP_005718089.1 or Lcrispatus_WP_013086469.1. Rhea 16336 42647; KEGG R10706. Included by getKEGGModelForOrganism (without HMMs)
- H2O + tRNA_adenine ⇌ Ammonia + tRNA_hypoxanthine in the system. tRNA adenine34 aminohydrolase (EC 3.5.4.33), encoded by LCRIS_00375 or Lcrispatus_WP_005728621.1. Rhea 43171; KEGG R10223. Included by getKEGGModelForOrganism (without HMMs)
- UDP alpha D galactose + 1 2 Diacyl 3 alpha D glucosyl sn glycerol ⇌ UDP + Galactosylglucosyldiacylglycerol in the system. UDP galactose 1 2 diacyl 3 O alpha D glucopyranosyl sn glycerol 1 2 galactosyltransferase (EC 2.4.1.-), encoded by LCRIS_00445 or Lcrispatus_WP_005721128.1. Rhea 52699; KEGG R10865. Included by getKEGGModelForOrganism (without HMMs)
- H2O + Cyclic di 3 5 adenylate ⇌ 5 O Phosphonoadenylyl 3 5 adenosine in the system. cyclic bis 3 5 diadenylate 3 adenylylhydrolase (EC 3.1.4.59), encoded by LCRIS_00013 or Lcrispatus_WP_158181610.1. KEGG R12345. Included by getKEGGModelForOrganism (without HMMs)
- H2O + 2 Deoxyinosine 5 phosphate → Orthophosphate + Deoxyinosine in the system. dIMP_phosphohydrolase (EC 3.1.3.5, 3.1.3.89), encoded by LCRIS_00288 or LCRIS_01722 or Lcrispatus_WP_150352260.1 or Lcrispatus_WP_150352263.1. KEGG R12958. Included by getKEGGModelForOrganism (without HMMs)
- H2O + H + 5_Hydroxyisourate ⇌ CO2 + R Allantoin in the system. rxn04132, no gene assigned. KEGG R06063. Included by getKEGGModelForOrganism (without HMMs). Spontaneous reaction
- H2O + H + 5_Hydroxyisourate ⇌ CO2 + S Allantoin in the system. rxn04133, no gene assigned. KEGG R06064. Included by getKEGGModelForOrganism (without HMMs). Spontaneous reaction
- 2 Aminomalonate semialdehyde ⇌ CO2 + Aminoacetaldehyde in the system. rxn04645 (EC 1.1.1.276, 1.1.1.387), no gene assigned. Rhea 43627; KEGG R06830. Included by getKEGGModelForOrganism (without HMMs). Spontaneous reaction
- 1 Hydroxyalkyl sn glycerol ⇌ Aldehyde + Glycerol in the system. rxn11883, no gene assigned. Rhea 36262; KEGG R08372. Included by getKEGGModelForOrganism (without HMMs). Spontaneous reaction
- H2O + 2 Aminobut 2 enoate ⇌ Ammonia + 2_Oxobutanoate in the system. 2 Aminobut 2 enoate aminohydrolase spontaneous, no gene assigned. KEGG R08637. Included by getKEGGModelForOrganism (without HMMs). Spontaneous reaction
- H2O + 2_Iminobutanoate ⇌ Ammonia + 2_Oxobutanoate in the system. 2 iminobutanoate aminohydrolase (EC 3.5.99.10, 4.3.1.19), no gene assigned. Rhea 39978; KEGG R11098. Included by getKEGGModelForOrganism (without HMMs). Spontaneous reaction
- H2O + Dehydroalanine ⇌ Ammonia + Pyruvate in the system. 2 aminoacrylate aminohydrolase, no gene assigned. KEGG R08698. Included by getKEGGModelForOrganism (without HMMs). Spontaneous reaction
- Pyruvate + GTP ⇌ GDP + Phosphoenolpyruvate in the system. GTP pyruvate 2 O phosphotransferase (EC 2.7.1.40), encoded by LCRIS_01008 or Lcrispatus_WP_144856120.1. Rhea 30298; KEGG R00430. Included by getKEGGModelForOrganism (without HMMs)
- Pyruvate + dATP ⇌ Phosphoenolpyruvate + dADP in the system. dATP pyruvate 2 O phosphotransferase (EC 2.7.1.40), encoded by LCRIS_01008 or Lcrispatus_WP_144856120.1. Rhea 30730; KEGG R01138. Included by getKEGGModelForOrganism (without HMMs)
- Pyruvate + dGTP ⇌ Phosphoenolpyruvate + dGDP in the system. dGTP pyruvate 2 O phosphotransferase (EC 2.7.1.40), encoded by LCRIS_01008 or Lcrispatus_WP_144856120.1. Rhea 30794; KEGG R01858. Included by getKEGGModelForOrganism (without HMMs)
- H2O + L Cysteine S conjugate ⇌ Ammonia + Pyruvate + Thiol in the system. L cysteine S conjugate thiol lyase deaminating 2 aminoprop 2 enoate forming (EC 4.4.1.13), encoded by LCRIS_00748 or LCRIS_01424 or Lcrispatus_WP_158181789.1. KEGG R12188. Included by getKEGGModelForOrganism (without HMMs)
- H2O + 2_Iminopropanoate ⇌ Ammonia + Pyruvate in the system. 2 iminopropanoate aminohydrolase (EC 3.5.99.10, 4.1.99.1, 4.1.99.2, 4.3.1.17), no gene assigned. Rhea 40674; KEGG R11099. Included by getKEGGModelForOrganism (without HMMs). Spontaneous reaction
- NAD + CoA + Pyruvate ⇌ NADH + CO2 + Acetyl_CoA + H in the system. pyruvate NAD 2 oxidoreductase CoA acetylating (EC 1.2.1.104), encoded by Lcrispatus_WP_158182214.1. Rhea 28045; KEGG R00209. Included by getKEGGModelForOrganism (using HMMs)
- C 13 2 Carboxypyropheophorbide a ⇌ CO2 + Pyropheophorbide_a in the system. R08976 (EC 3.1.1.82), no gene assigned. Rhea 24783; KEGG R08976. Included by getKEGGModelForOrganism (without HMMs). Spontaneous reaction
- 5 Oxo 1 2 campholide → 1R 2 2 3 Trimethyl 5 oxocyclopent 3 enyl acetate in the system. R544-RXN, no gene assigned. Rhea 33926; KEGG R10022. Included by getKEGGModelForOrganism (without HMMs). Spontaneous reaction
- Abieta 7 13 dien 18 18 diol ⇌ H2O + Abietal in the system. R10078 (EC 1.14.14.145), no gene assigned. Rhea 32198; KEGG R10078. Included by getKEGGModelForOrganism (without HMMs). Spontaneous reaction
- L_Hydroxyarginine ⇌ H2O + S 1 Pyrroline 5 carboxylate + Guanidine in the system. R10082 (EC 1.14.20.7), no gene assigned. Rhea 31530; KEGG R10082. Included by getKEGGModelForOrganism (without HMMs). Spontaneous reaction
- 2 4 Dichloro 2 5 dihydro 5 oxofuran 2 acetate ⇌ Hydrochloric_acid + cis 2 Chloro 4 carboxymethylenebut 2 en 1 4 olide in the system. R10097, no gene assigned. KEGG R10097. Included by getKEGGModelForOrganism (without HMMs). Spontaneous reaction
- H2O + Iminoglycine ⇌ Ammonia + Glyoxylate in the system. RXN-13329 (EC 1.4.3.19), no gene assigned. Rhea 33350; KEGG R10245. Included by getKEGGModelForOrganism (without HMMs). Spontaneous reaction
- Formaldehyde + Mycothiol ⇌ S Hydroxymethyl mycothiol in the system. RXN-6581, no gene assigned. KEGG R10302. Included by getKEGGModelForOrganism (without HMMs). Spontaneous reaction
- H2O + Furan 2 5 dicarbaldehyde ⇌ 5 Dihydroxymethyl furan 2 carbaldehyde in the system. R10854 (EC 1.1.3.47), no gene assigned. Rhea 43511; KEGG R10854. Included by getKEGGModelForOrganism (without HMMs). Spontaneous reaction
- H2O + 5 Formyl 2 furoate ⇌ 5 Dihydroxymethyl furan 2 carboxylate in the system. R10856 (EC 1.1.3.47), no gene assigned. Rhea 43519; KEGG R10856. Included by getKEGGModelForOrganism (without HMMs). Spontaneous reaction
- Oxygen + H + 2 Ferrocytochrome_c + Nitroxyl ⇌ H2O + Nitrite + 2 Ferricytochrome_c in the system. R10914 (EC 1.7.3.6), no gene assigned. Rhea 45047; KEGG R10914. Included by getKEGGModelForOrganism (without HMMs). Spontaneous reaction
- H2O + Iminoarginine ⇌ Ammonia + 5 Guanidino 2 oxopentanoate in the system. R11017 (EC 1.4.99.6), no gene assigned. Rhea 43587; KEGG R11017. Included by getKEGGModelForOrganism (without HMMs). Spontaneous reaction
- dTDP 2 6 dideoxy D glycero hex 2 enos 4 ulose ⇌ dTDP 3 4 dioxo 2 6 dideoxy D glucose in the system. R11034 (EC 4.2.1.159), no gene assigned. Rhea 47983; KEGG R11034. Included by getKEGGModelForOrganism (without HMMs). Spontaneous reaction
- Dehydroalanine ⇌ 2_Iminopropanoate in the system. R11100 (EC 4.1.99.1, 4.1.99.2, 4.3.1.17, 4.3.3.8), no gene assigned. Rhea 40670; KEGG R11100. Included by getKEGGModelForOrganism (without HMMs). Spontaneous reaction
- 2 Aminobut 2 enoate ⇌ 2_Iminobutanoate in the system. R11101 (EC 4.3.1.19), no gene assigned. Rhea 39970; KEGG R11101. Included by getKEGGModelForOrganism (without HMMs). Spontaneous reaction
- H2O + Aurachin_B ⇌ 3 4 Dihydroxy 2 methy 4 2E 6E farnesyl 3 4 dihydroquinoline 1 oxide in the system. R11148 (EC 1.1.1.394), no gene assigned. Rhea 48723 48727; KEGG R11148. Included by getKEGGModelForOrganism (without HMMs). Spontaneous reaction
- H2O + Epoxypheophorbide_a ⇌ Red chlorophyll catabolite in the system. R11228 (EC 1.14.15.17), no gene assigned. Rhea 48167; KEGG R11228. Included by getKEGGModelForOrganism (without HMMs). Spontaneous reaction
- Sulfur carrier protein Gly NH CH2 C O S L cysteine ⇌ Sulfur carrier protein Gly Gly L Cys in the system. R11523 (EC 3.13.1.6), no gene assigned. KEGG R11523. Included by getKEGGModelForOrganism (without HMMs). Spontaneous reaction
- 7 Dihydroxymethyl bacteriochlorophyllide c ⇌ H2O + Bacteriochlorophyllide_e in the system. R11709 (EC 1.17.98.2), no gene assigned. Rhea 52263; KEGG R11709. Included by getKEGGModelForOrganism (without HMMs). Spontaneous reaction
- H2O + S_Sulfinatoglutathione ⇌ Glutathione + Sulfite in the system. R11947 (EC 1.13.11.18), no gene assigned. Rhea 28658; KEGG R11947. Included by getKEGGModelForOrganism (without HMMs). Spontaneous reaction
- Glutathione + Indole 3 acetaldoxime N oxide ⇌ H2O + S E N Hydroxy indol 3 yl acetimidoyl L glutathione in the system. R11736 (EC 1.14.14.45), no gene assigned. Rhea 52191; KEGG R11736. Included by getKEGGModelForOrganism (without HMMs). Spontaneous reaction
- Glutathione + 1 aci Nitro 2 phenylethane ⇌ H2O + S Z N Hydroxy phenyl acetimidoyl L glutathione in the system. R11739 (EC 1.14.14.45), no gene assigned. Rhea 52203; KEGG R11739. Included by getKEGGModelForOrganism (without HMMs). Spontaneous reaction
- NAD + 2 Glutathione ⇌ NADH + H + Glutathione_disulfide in the system. glutathione NAD oxidoreductase (EC 1.8.1.7), encoded by Lcrispatus_WP_158182214.1. KEGG R00094. Included by getKEGGModelForOrganism (using HMMs)
- 6alpha Hydroxygermacra 1 10 4 11 13 trien 12 oate ⇌ H2O + Costunolide in the system. R12132 (EC 1.14.14.150), no gene assigned. Rhea 56995; KEGG R12132. Included by getKEGGModelForOrganism (without HMMs). Spontaneous reaction
- 6alpha 8beta Dihydroxygermacra 1 10 4 11 13 trien 12 oate ⇌ H2O + Eupatolide in the system. R12268 (EC 1.14.14.169), no gene assigned. KEGG R12268. Included by getKEGGModelForOrganism (without HMMs). Spontaneous reaction
- 8alpha Hydroxygermacra 1 10 4 11 13 trien 12 oate ⇌ H2O + 8 epi Inunolide in the system. R12274 (EC 1.14.14.170), no gene assigned. KEGG R12274. Included by getKEGGModelForOrganism (without HMMs). Spontaneous reaction
- NADH + FMN N5 oxide ⇌ H2O + NAD + FMN + H in the system. R12539 (EC 1.14.14.22, 1.14.99.46), no gene assigned. KEGG R12539. Included by getKEGGModelForOrganism (without HMMs). Spontaneous reaction
- Hydroxyheme_I ⇌ H2O + Heme_A in the system. R12683 (EC 1.17.99.9), no gene assigned. KEGG R12683. Included by getKEGGModelForOrganism (without HMMs). Spontaneous reaction
- H2O + 5 4 Hydroxyphenyl methyl 3 imino 4 4 dimethylpyrrolidin 2 one ⇌ Ammonia + 5 4 Hydroxyphenyl methyl 4 4 dimethylpyrrolidine 2 3 dione in the system. R12686 (EC 1.4.3.26), no gene assigned. Rhea 65519; KEGG R12686. Included by getKEGGModelForOrganism (without HMMs). Spontaneous reaction
- N N Dihydroxy L aspartate ⇌ H2O + 2S 2 Nitrosobutanedioate in the system. R12910 (EC 1.14.13.248), no gene assigned. Rhea 69035; KEGG R12910. Included by getKEGGModelForOrganism (without HMMs). Spontaneous reaction
- H2O + N Acetyl D glucosamino 1 5 lactone ⇌ N Acetyl D glucosaminate in the system. R12974 (EC 1.1.3.29), no gene assigned. KEGG R12974. Included by getKEGGModelForOrganism (without HMMs). Spontaneous reaction
- 5 Oxo 1 2 campholide → 1R 2 2 3 Trimethyl 5 oxocyclopent 3 enyl acetate in the system. R13091, no gene assigned. KEGG R13091. Included by getKEGGModelForOrganism (without HMMs). Spontaneous reaction
- Vinylglycine ⇌ 2E 2 Aminobut 2 enoate in the system. R13113 (EC 4.4.1.43), no gene assigned. KEGG R13113. Included by getKEGGModelForOrganism (without HMMs). Spontaneous reaction
- H2O + 2E 2 Aminobut 2 enoate ⇌ L_Homoserine in the system. R13114 (EC 4.4.1.43), no gene assigned. KEGG R13114. Included by getKEGGModelForOrganism (without HMMs). Spontaneous reaction
- N 4 Oxobutylpyrrolinium ion ⇌ H + 1_Formylpyrrolizidine in the system. R13140 (EC 1.4.3.27), no gene assigned. KEGG R13140. Included by getKEGGModelForOrganism (without HMMs). Spontaneous reaction
- H2O + GTP → Formate + 7 8 Dihydroneopterin 3 triphosphate in the system. GTP 7 8 8 9 dihydrolase (EC 3.5.4.16), encoded by Lcrispatus_WP_089145382.1. Rhea 17476; KEGG R00424. Included by getKEGGModelForOrganism (using HMMs)
- UDP_glucose + Lipopolysaccharide ⇌ UDP + D_Glucosyllipopolysaccharide in the system. UDPglucose lipopolysaccharide glucosyltransferase (EC 2.4.1.-, 2.4.1.58), encoded by Lcrispatus_WP_035443297.1 or Lcrispatus_WP_057726590.1. KEGG R01994. Included by getKEGGModelForOrganism (using HMMs)
- H2O + Sulfoquinovosyldiacylglycerol ⇌ 1 2 Diacyl sn glycerol + 6 Sulfo alpha D quinovose in the system. 6 sulfo alpha D quinovosyl diacylglycerol 6 sulfo D quinovohydrolase configuration retaining (EC 3.2.1.199), encoded by Lcrispatus_WP_158182142.1. Rhea 49455; KEGG R11543. Included by getKEGGModelForOrganism (using HMMs)
- CDP_glycerol + 4 O 2R 1 Glycerophospho N acetyl beta D mannosaminyl 1 4 N acetyl alpha D glucosaminyl diphospho ditrans octacis undecaprenol ⇌ CMP + 4 O Di 2R 1 glycerophospho N acetyl beta D mannosaminyl 1 4 N acetyl alpha D glucosaminyl diphospho ditrans octacis undecaprenol in the system. CDP glycerol 4 O 2R 1 glycerophospho N acetyl beta D mannosaminyl 1 4 N acetyl alpha D glucosaminyl diphospho ditrans octacis undecaprenol glycerophosphotransferase (EC 2.7.8.45), encoded by Lcrispatus_WP_158181746.1. Rhea 50883; KEGG R11612. Included by getKEGGModelForOrganism (using HMMs)
- → 34 H2O + 118 ATP + 61 NAD + 4 NADH + 8 NADPH + 81 NADP + 4 Oxygen + 3 ADP + 11 Orthophosphate + 15 CoA + 2 Diphosphate + 8 Ammonia + 7 S Adenosyl L methionine + AMP + 9 Pyruvate + 12 Acetyl_CoA + 9 L_Glutamate + 2 2_Oxoglutarate + Reduced_acceptor + D_Glucose + Acetate + Oxaloacetate + Glycine + 2 L_Alanine + 12 GTP + 3 L_Lysine + 9 L_Aspartate + 3 Glutathione + CMP + 4 Formate + FMN + 3 L_Arginine + 9 CTP + 9 L_Glutamine + 3 L_Serine + 2 L_Methionine + 7 UTP + L_Tryptophan + L_Phenylalanine + 14 H + L_Tyrosine + Malonyl_CoA + 2 Acetaldehyde + 2 D Fructose 6 phosphate + Sucrose + 2 D Glucose 6 phosphate + 4 sn Glycerol 3 phosphate + 2 D_Fructose + 5 L_Cysteine + 2 Propanoyl_CoA + 8 Tetrahydrofolate + D Glucose 1 phosphate + UMP + Glycerol + D Ribose 5 phosphate + D Glyceraldehyde 3 phosphate + D_Ribose + L_Leucine + D_Galactose + 4 IMP + dATP + L_Histidine + Butanoyl_CoA + 2 5 10 Methylenetetrahydrofolate + GMP + L_Proline + Palmitoyl_CoA + 2 L_Homocysteine + 2 Propanoate + Carbamoyl_phosphate + L_Valine + Cellobiose + 2 S Lactate + 2 L_Threonine + 2 3 Phospho D glycerate + Thymidine + D_Glutamate + 4 beta D Glucose + Acyl carrier protein + 3 Succinate_semialdehyde + dCMP + Pyridoxal + Riboflavin + 2 R Lactate + 3 D Gluconic acid + 4 D_Glycerate + 4 L_Homoserine + alpha D Glucose + CDP_diacylglycerol + 2 Tetrahydrobiopterin + dGTP + 4 HCO3 + 2 Uridine + 3 Pyridoxine + D_Glucosamine + Deoxyguanosine + S Dihydroorotate + 2 Thioredoxin + Thioredoxin_disulfide + 3 Phosphatidylglycerol + 3 6 Phospho D gluconate + S 3 Hydroxy 3 methylglutaryl CoA + dAMP + dGMP + dTMP + dUMP + Thiamine + L_Isoleucine + 3 Dihydrofolate + 2 Phosphatidate + 3 R Mevalonate + 4 L Aspartate 4 semialdehyde + Nicotinamide D ribonucleotide + dUTP + Ethanol + 2 Cytidine + Deoxyuridine + Pyridoxamine + Deoxyadenosine + 1 2 Diacyl sn glycerol + D Mannitol 1 phosphate + Xanthosine 5 phosphate + 2 Deoxy D ribose 5 phosphate + meso 2 6 Diaminoheptanedioate + UDP N acetylmuramoyl L alanyl D glutamate + tRNA Tyr + Pantetheine + Deamino NAD + Pantothenate + 4 Dephospho_CoA + Dihydropteroate + alpha D Galactose + D Alanyl D alanine + Reduced_riboflavin + 5 UDP N acetylmuramate + D Fructose 1 phosphate + 3 D Tagatose 6 phosphate + O Phospho L homoserine + R 5 Phosphomevalonate + Pantetheine 4 phosphate + R 5 Diphosphomevalonate + 3 beta D Glucose 6 phosphate + Nicotinate D ribonucleotide + UDP N acetylmuramoyl L alanine + 4 Amino 5 hydroxymethyl 2 methylpyrimidine + 2 FADH2 + 2 Butanal + 2 Hydrogen_selenide + Carbamate + tRNA Ala + tRNA Arg + tRNA Asp + tRNA Cys + tRNA Gln + tRNA Glu + tRNA His + tRNA Ile + tRNA Leu + tRNA Lys + tRNA Met + tRNA Phe + tRNA Pro + tRNA Ser + tRNA Thr + tRNA Trp + tRNA Val + Chitobiose + 3 Reduced_FMN + tRNA_guanine + 3 tRNA_precursor + Glutaminyl_tRNA + beta D Fructose + 2 Protein_glutamine + Phosphatidylserine + Protein L cysteine + L Cysteine S conjugate + 2 Naphthyl methanol + 2 Reduced NADPH hemoprotein reductase + 5_Oxopentanoate + 2 dTDP L rhamnose + L Asparaginyl tRNA Asn + D 4 Phosphopantothenate + 2 Apo acyl carrier protein + 4 2 3 4 5 Tetrahydrodipicolinate + N R Pantothenoyl L cysteine + 4 Protein N pi phospho L histidine + R 4 Phosphopantothenoyl L cysteine + 2 5 Amino 6 5 phospho D ribitylamino uracil + 2 5 Methyltetrahydropteroyltri L glutamate + N Acetyl alpha D glucosamine 1 phosphate + 4 Amino 2 methyl 5 phosphooxymethyl pyrimidine + 2 3R 3 Hydroxybutanoyl acyl carrier protein + 2 3R 3 Hydroxydecanoyl acyl carrier protein + 2 3R 3 Hydroxyoctanoyl acyl carrier protein + 2 3R 3 Hydroxypalmitoyl acyl carrier protein + 6 Thioinosine 5 monophosphate + 2 3R 3 Hydroxytetradecanoyl acyl carrier protein + Dihydroflavodoxin + Protein_glycine + L_Selenomethionine + beta D Fructose 6 phosphate + 3 4 Dihydroxyphenylethyleneglycol + Selenohomocysteine + 2 3R 3 Hydroxyhexanoyl acyl carrier protein + 2 3R 3 Hydroxydodecanoyl acyl carrier protein + 3_Mercaptolactate + UDP N acetylmuramoyl L alanyl gamma D glutamyl L lysine + Undecaprenyl diphospho N acetylmuramoyl N acetylglucosamine L alanyl gamma D glutamyl L lysyl D alanyl D alanine + 2 Hydroxybutanoic acid + Diglucosyldiacylglycerol + O Phospho 4 hydroxy L threonine + 2 scyllo_Inositol + alpha D Glucosamine 1 phosphate + alpha_Kojibiosyldiacylglycerol + trans 3 Chloro 2 propene 1 ol + cis 3 Chloro 2 propene 1 ol + 2 Liquiritigenin + 5_Fluorodeoxyuridine + 1_Hydroxymethylnaphthalene + 2 2 Dehydro L idonate + Enzyme cysteine + Enzyme S sulfanylcysteine + Adenylyl sulfur carrier protein + 6 Thioxanthine 5 monophosphate + 5_Fluorouridine + tRNA Sec + 2 Methylselenic_acid + tRNA with a 3 cytidine + tRNA with a 3 CC end + Coenzyme F420 1 + Coenzyme F420 0 + tRNA Ile2 cytidine34 + 2 5 Triphosphoribosyl 3 dephospho CoA + 2 3 Ketoglutaryl acp methyl ester + 2 3 Ketopimeloyl acp methyl ester + Succinyl_CoA + 2 Reduced_ferredoxin + 3 Glycolate + 3 D_Xylose + Reduced_rubredoxin + trans_Cinnamate + 2 S Lactaldehyde + Dihydrolipoamide + 2 Diacetyl + O Phospho L serine + 2 3_Hydroxypropanoate + R 3 Hydroxybutanoate + Lauroyl_CoA + Octanoyl_CoA + Tetradecanoyl_CoA + Dihydrolipoylprotein + R R Butane 2 3 diol + S S Butane 2 3 diol + Hexanoyl_CoA + Decanoyl_CoA + 4 L_Allothreonine + Phenylpropanoate + 2 2 Phytyl 1 4 naphthoquinone + Enzyme N6 dihydrolipoyl lysine + 7 Methyl 3 oxo 6 octenoyl CoA + 5 Methyl 3 oxo 4 hexenoyl CoA + Methylphosphonate + meso 2 3 Butanediol in the system. BIOMASS_ps, no gene assigned.
- S Adenosyl L methionine + tRNA_guanine ⇌ S Adenosyl L homocysteine + tRNA containing N1 methylguanine in the system. S adenosyl L methionine tRNA guanine N1 methyltransferase (EC 2.1.1.228), encoded by LCRIS_01299 or Lcrispatus_WP_061204789.1. Rhea 36902; KEGG R00597. Included by getKEGGModelForOrganism (without HMMs)
- S Adenosyl L methionine + Protein_glutamine ⇌ S Adenosyl L homocysteine + Protein N5 methyl L glutamine in the system. S adenosyl L methionine protein L glutamine N5 glutamine methyltransferase (EC 2.1.1.297, 2.1.1.298), encoded by LCRIS_00762 or Lcrispatus_WP_089147792.1. Rhea 57455; KEGG R10806. Included by getKEGGModelForOrganism (without HMMs)
- S Adenosyl L methionine + Dihydroflavodoxin + Protein_glycine ⇌ L_Methionine + 5 Deoxyadenosine + Flavodoxin_semiquinone + Protein glycin 2 yl radical in the system. Protein glycine dihydroflavodoxin S adenosyl L methionine oxidoreductase S adenosyl L methionine cleaving (EC 1.97.1.4), encoded by LCRIS_00156 or Lcrispatus_WP_005718384.1. Rhea 19228; KEGG R04710. Included by getKEGGModelForOrganism (without HMMs)
- NAD + CoA + 2_Oxoglutarate ⇌ NADH + CO2 + H + Succinyl_CoA in the system. 2 oxoglutarate NAD 2 oxidoreductase CoA succinylating (EC 1.2.1.105), encoded by Lcrispatus_WP_158182214.1. Rhea 27789; KEGG R08549. Included by getKEGGModelForOrganism (using HMMs)
- Reduced_acceptor + 2 Hydroxysulfanyl hercynine ⇌ H2O + Acceptor + Ergothioneine in the system. R11865 (EC 4.4.1.36), no gene assigned. Rhea 52787; KEGG R11865. Included by getKEGGModelForOrganism (without HMMs). Spontaneous reaction
- ATP + L_Lysine + tRNA Ile2 cytidine34 ⇌ H2O + Diphosphate + AMP + tRNA Ile2 lysidine34 in the system. L lysine tRNA Ile2 cytidine34 ligase AMP forming (EC 6.3.4.19), encoded by LCRIS_00281 or Lcrispatus_WP_089142831.1. Rhea 43747; KEGG R09597. Included by getKEGGModelForOrganism (without HMMs)
- ATP + 2 CTP + tRNA_precursor ⇌ 3 Diphosphate + tRNA with a 3 CCA end in the system. CTP CTP ATP tRNA cytidylyl cytidylyl adenylyltransferase (EC 2.7.7.72), encoded by LCRIS_01046 or Lcrispatus_WP_005720213.1. Rhea 14436; KEGG R09382. Included by getKEGGModelForOrganism (without HMMs)
- ATP + tRNA with a 3 CC end ⇌ Diphosphate + tRNA with a 3 CCA end in the system. ATP tRNA adenylyltransferase (EC 2.7.7.72), encoded by LCRIS_01046 or Lcrispatus_WP_005720213.1. KEGG R09386. Included by getKEGGModelForOrganism (without HMMs)
- CTP + tRNA_precursor ⇌ Diphosphate + tRNA with a 3 cytidine in the system. CTP tRNA cytidylyltransferase (EC 2.7.7.72), encoded by LCRIS_01046 or Lcrispatus_WP_005720213.1. KEGG R09383. Included by getKEGGModelForOrganism (without HMMs)
- CTP + tRNA with a 3 cytidine ⇌ Diphosphate + tRNA with a 3 CC end in the system. CTP tRNA cytidylyltransferase (EC 2.7.7.72), encoded by LCRIS_01046 or Lcrispatus_WP_005720213.1. KEGG R09384. Included by getKEGGModelForOrganism (without HMMs)
- Diphosphate + D Fructose 6 phosphate ⇌ Orthophosphate + D Fructose 1 6 bisphosphate in the system. diphosphate D fructose 6 phosphate 1 phosphotransferase (EC 2.7.1.90), encoded by Lcrispatus_WP_005720158.1. Rhea 13616; KEGG R00764. Included by getKEGGModelForOrganism (using HMMs)
- ATP + H + L_Threonine + HCO3 ⇌ H2O + Diphosphate + L_Threonylcarbamoyladenylate in the system. ATP L threonyl bicarbonate adenylyltransferase (EC 2.7.7.87), encoded by LCRIS_00763 or Lcrispatus_WP_199251886.1. Rhea 36410; KEGG R10463. Included by getKEGGModelForOrganism (without HMMs)
- tRNA_adenine + L_Threonylcarbamoyladenylate ⇌ AMP + N6 L Threonylcarbamoyladenine in tRNA in the system. L threonylcarbamoyladenylate adenine in tRNA N6 L threonylcarbamoyltransferase (EC 2.3.1.234), encoded by Lcrispatus_WP_089145329.1. KEGG R10648. Included by getKEGGModelForOrganism (using HMMs)
- ATP + HCO3 ⇌ ADP + Carboxyphosphate in the system. ATP HCO3 phosphotransferase (EC 6.3.5.5), encoded by LCRIS_01130 or LCRIS_01131 or LCRIS_01369 or LCRIS_01370 or Lcrispatus_WP_013086377.1 or Lcrispatus_WP_150352366.1 or Lcrispatus_WP_158181900.1 or Lcrispatus_WP_158182005.1. Rhea 46747; KEGG R10948. Included by getKEGGModelForOrganism (without HMMs)
- Ammonia + Carboxyphosphate ⇌ Orthophosphate + Carbamate in the system. R10949 (EC 6.3.5.5), encoded by LCRIS_01130 or LCRIS_01131 or LCRIS_01369 or LCRIS_01370 or Lcrispatus_WP_013086377.1 or Lcrispatus_WP_150352366.1 or Lcrispatus_WP_158181900.1 or Lcrispatus_WP_158182005.1. Rhea 46751; KEGG R10949. Included by getKEGGModelForOrganism (without HMMs)
- Ammonia + HCO3 ⇌ H2O + Carbamate in the system. R12185 (EC 2.7.2.2), no gene assigned. KEGG R12185. Included by getKEGGModelForOrganism (without HMMs). Spontaneous reaction
- NADP + Thioredoxin ⇌ NADPH + H + Thioredoxin_disulfide in the system. NADPH oxidized thioredoxin oxidoreductase (EC 1.8.1.9), encoded by LCRIS_00688 or Lcrispatus_WP_005718646.1 or Lcrispatus_WP_065989990.1. Rhea 20348; KEGG R02016. Included by getKEGGModelForOrganism (without HMMs)
- NAD + Dihydrolipoamide ⇌ NADH + H + Lipoamide in the system. Dihydrolipoamide NAD oxidoreductase (EC 1.8.1.4), encoded by Lcrispatus_WP_158182214.1. Rhea 33062; KEGG R01698. Included by getKEGGModelForOrganism (using HMMs)
- ATP + Dephospho_CoA ⇌ Adenine + 2 5 Triphosphoribosyl 3 dephospho CoA in the system. ATP 3 dephospho CoA 5 triphospho alpha D ribosyltransferase (EC 2.4.2.52), encoded by LCRIS_01566 or Lcrispatus_WP_005718089.1 or Lcrispatus_WP_013086469.1. Rhea 15120; KEGG R09675. Included by getKEGGModelForOrganism (without HMMs)
- Oxygen + Reduced NADPH hemoprotein reductase + Liquiritigenin ⇌ H2O + Licodione + Oxidized NADPH hemoprotein reductase in the system. liquiritigenin reduced NADPH hemoprotein reductase oxygen oxidoreductase licodione forming (EC 1.14.14.162), no gene assigned. Rhea 15700; KEGG R07198. Included by getKEGGModelForOrganism (without HMMs). Spontaneous reaction
- H2O + ATP + L_Selenomethionine ⇌ Orthophosphate + Diphosphate + Se_Adenosylselenomethionine in the system. ATP L selenomethione S adenosyltransferase (EC 2.5.1.6), encoded by LCRIS_01647 or Lcrispatus_WP_158182074.1. Rhea 31214; KEGG R04771. Included by getKEGGModelForOrganism (without HMMs)
- NADP + L_Allothreonine ⇌ NADPH + CO2 + H + Aminoacetone in the system. L allo threonine NADP 3 oxidoreductase decarboxylating (EC 1.1.1.381), encoded by Lcrispatus_WP_013086283.1. Rhea 43527; KEGG R10852. Included by getKEGGModelForOrganism (using HMMs)
- NADP + 2 Dehydro L idonate ⇌ NADPH + H + 2 5 Didehydro D gluconate in the system. 2 dehydro L idonate NADP 5 oxidoreductase (EC 1.1.1.274, 1.1.1.346), encoded by LCRIS_00560 or Lcrispatus_WP_057726532.1 or Lcrispatus_WP_131501393.1 or Lcrispatus_WP_131501635.1. KEGG R08878. Included by getKEGGModelForOrganism (without HMMs)

Genes: LCRIS_00412, Lcrispatus_WP_023488881.1, LCRIS_00969, LCRIS_00970, LCRIS_00971, Lcrispatus_WP_013086264.1, Lcrispatus_WP_089145919.1, LCRIS_01008, Lcrispatus_WP_144856120.1, LCRIS_01299, Lcrispatus_WP_061204789.1, LCRIS_00399, LCRIS_00501, LCRIS_01512, LCRIS_01830, LCRIS_01897, Lcrispatus_WP_158181715.1, Lcrispatus_WP_158181740.1, Lcrispatus_WP_158182142.1, LCRIS_00410, Lcrispatus_WP_023488879.1, LCRIS_01493, LCRIS_00688, Lcrispatus_WP_005718646.1, Lcrispatus_WP_065989990.1, LCRIS_01894, Lcrispatus_WP_005720051.1, LCRIS_01418, Lcrispatus_WP_005726606.1, LCRIS_00184, LCRIS_00968, Lcrispatus_WP_013086263.1, LCRIS_00906, Lcrispatus_WP_158181839.1, Lcrispatus_WP_263390504.1, LCRIS_00156, Lcrispatus_WP_005718384.1, LCRIS_01647, Lcrispatus_WP_158182074.1, LCRIS_01416, LCRIS_01417, Lcrispatus_WP_158182019.1, LCRIS_00517, Lcrispatus_WP_013085950.1, LCRIS_01403, LCRIS_01509, Lcrispatus_WP_158182011.1, LCRIS_01097, LCRIS_01713, Lcrispatus_WP_023487727.1, Lcrispatus_WP_065990111.1, Lcrispatus_WP_158182090.1, LCRIS_00827, Lcrispatus_WP_023488121.1, LCRIS_00677, Lcrispatus_WP_005718634.1, LCRIS_00560, Lcrispatus_WP_057726532.1, Lcrispatus_WP_131501393.1, Lcrispatus_WP_131501635.1, LCRIS_01571, LCRIS_01287, LCRIS_01046, Lcrispatus_WP_005720213.1, LCRIS_00281, Lcrispatus_WP_089142831.1, LCRIS_01566, Lcrispatus_WP_005718089.1, Lcrispatus_WP_013086469.1, LCRIS_00375, Lcrispatus_WP_005728621.1, LCRIS_00763, Lcrispatus_WP_199251886.1, LCRIS_01246, LCRIS_01568, LCRIS_00762, Lcrispatus_WP_089147792.1, LCRIS_00445, Lcrispatus_WP_005721128.1, LCRIS_01130, LCRIS_01131, LCRIS_01369, LCRIS_01370, Lcrispatus_WP_013086377.1, Lcrispatus_WP_150352366.1, Lcrispatus_WP_158181900.1, Lcrispatus_WP_158182005.1, LCRIS_00489, LCRIS_00622, LCRIS_00890, LCRIS_00891, LCRIS_00893, LCRIS_00898, LCRIS_01427, LCRIS_01428, LCRIS_01429, LCRIS_01563, LCRIS_01575, LCRIS_01600, LCRIS_01956, Lcrispatus_WP_013087044.1, Lcrispatus_WP_057726685.1, Lcrispatus_WP_065990394.1, Lcrispatus_WP_158181762.1, Lcrispatus_WP_158182199.1, LCRIS_00142, Lcrispatus_WP_068813409.1, LCRIS_00784, LCRIS_00840, Lcrispatus_WP_005718858.1, Lcrispatus_WP_158181799.1, LCRIS_00748, LCRIS_01424, Lcrispatus_WP_158181789.1, LCRIS_00013, Lcrispatus_WP_158181610.1, LCRIS_01886, Lcrispatus_WP_035443773.1, LCRIS_00288, LCRIS_01722, Lcrispatus_WP_150352260.1, Lcrispatus_WP_150352263.1, Lcrispatus_WP_158182214.1, Lcrispatus_WP_089145382.1, Lcrispatus_WP_005720158.1, Lcrispatus_WP_035443297.1, Lcrispatus_WP_057726590.1, Lcrispatus_WP_199251890.1, Lcrispatus_WP_089145329.1, Lcrispatus_WP_013086283.1, Lcrispatus_WP_158181746.1